Lreu_MM2_3 (Lactobacillus_reuteri_MM41A_GEM), a genome-scale metabolic model of Limosilactobacillus reuteri: subsystems with one or two reactions
The model file names no subsystems; reactions are grouped by the subsystem or pathway that their identifiers have in BiGG, VMH, KEGG or MetaCyc, so a group may be only a fragment of its pathway.

Transport of unknown mechanism
- 4-Aminobenzoate [cytosol] <-> 4-Aminobenzoate [extracellular space]. 4 Aminobenzoate mitochondrial transport via diffusion, no gene assigned.

Valine, leucine, and isoleucine metabolism
- 2-Oxobutanoate + H+ + Pyruvate -> (S)-2-Aceto-2-hydroxybutanoate + CO2 in the cytosol. 2-aceto-2-hydroxybutanoate synthase (EC 2.2.1.6), encoded by (b3670_missing and HMPREF0535_RS03675) or (b0077_missing and b0078_missing).
- H+ + 2 Pyruvate -> (S)-2-Acetolactate + CO2 in the cytosol. Acetolactate synthase (EC 2.2.1.6), encoded by (LLMG_RS06470_missing or LLMG_RS06480_missing or LLMG_RS06485_missing or HMPREF0535_RS03675) or ((b0077_missing and b0078_missing) or (b3670_missing and HMPREF0535_RS03675)).

Carbohydrate Metabolism
- (S)-2-Acetolactate + H+ -> R Acetoin + CO2 in the cytosol. Acetolactate decarboxylase (EC 4.1.1.5), encoded by LLMG_RS07390_missing or HMPREF0535_RS03680.
- ATP + Undecaprenol -> ADP + H+ + Undecaprenyl phosphate in the cytosol. undecaprenol kinase, encoded by HMPREF0535_RS06970.

Nucleotides and nucleic acids
- ATP + Deoxycytidine <-> ADP + DCMP + H+ in the cytosol. Deoxycytidine kinase (EC 2.7.1.145, 2.7.1.213, 2.7.1.74), encoded by HMPREF0535_RS08925.
- ATP + Deoxyinosine -> ADP + DIMP in the cytosol. Deoxyinosine kinase, encoded by HMPREF0535_RS00850 or HMPREF0535_RS08555.

Vitamins and Cofactor Biosynthesis
- adenosyl-cobyric acid + 1-Aminopropan-2-ol + ATP <-> Adenosyl cobinamide + ADP + H+ + Phosphate in the cytosol. Adenosylcobinamide-phosphate synthase (EC 6.3.1.10), encoded by HMPREF0535_RS01925.
- D-4'-Phosphopantothenate + CTP + L-Cysteine -> N-((R)-4-Phosphopantothenoyl)-L-cysteine + CDP + H+ + Phosphate in the cytosol. Phosphopantothenate-cysteine ligase (EC 6.3.2.5), encoded by HMPREF0535_RS09135.

Thiamine metabolism
- 5-amino-1-(5-phospho-D-ribosyl)imidazole + H2O -> 4-Amino-5-hydroxymethyl-2-methylpyrimidine + Glycolaldehyde + 0.5 O2 + Phosphate in the cytosol. 4 amino 5 hydroxymethyl 2 methylpyrimidine synthetase, encoded by lp_3492_missing or lp_1072_missing or HMPREF0535_RS03490.
- ATP + Thiamin -> AMP + H+ + Thiamine diphosphate in the cytosol. Thiamine diphosphokinase (EC 2.7.6.2), encoded by HMPREF0535_RS09175.

IMP Biosynthesis
- 5-amino-1-(5-phospho-D-ribosyl)imidazole + CO2 -> 5-amino-1-(5-phospho-D-ribosyl)imidazole-4-carboxylate + H+ in the cytosol. Phosphoribosylaminoimidazole carboxylase (EC 4.1.1.21), encoded by (HMPREF0535_RS03690 and HMPREF0535_RS03685) or (HMPREF0535_RS00565 and HMPREF0535_RS03685).

1 2 Propanediol Catabolism
- NAD+ + 1-Propanol <-> H+ + NADH + Propanal in the cytosol. alcohol dehydrogenase (propanol) (EC 1.1.1.1, 1.1.1.2, 1.1.1.202), encoded by HMPREF0535_RS03185 or HMPREF0535_RS01985.

Peptidoglycan biosynthesis
- N-Acetyl-D-muramoyl-L-alanine + H2O -> N-Acetyl-D-muramoate + L-Alanine in the cytosol. N-acetylmuramoyl-L-alanine amidase (EC 3.5.1.28), encoded by HMPREF0535_RS00185 or HMPREF0535_RS00375.

Coenzymes and prosthetic groups
- 2-Demethylmenaquinone 7 + S-Adenosyl-L-methionine + NADPH -> S-Adenosyl-L-homocysteine + Menaquinol 7 + NADP+ in the cytosol. S-adenosylmethione:2-demthylmenaquinone methyltransferase (menaquinone 7), encoded by HMPREF0535_RS07605.

ATP-driven transport
- L-Arginine [extracellular space] + ATP [cytosol] + H2O [cytosol] -> ADP [cytosol] + L-Arginine [cytosol] + H+ [cytosol] + Phosphate [cytosol]. L-arginine transport via ABC system (EC 3.6.3.21), encoded by HMPREF0535_RS06920 or HMPREF0535_RS06915.

Biomass and maintenance functions
- ATP + H2O -> ADP + H+ + Phosphate in the cytosol. ATP maintenance requirement (EC 3.6.1.15, 3.6.1.3, 3.6.1.5, 3.6.1.8, 3.6.3.1, 3.6.3.10, 3.6.3.11, 3.6.3.12, 3.6.3.14, 3.6.3.15, 3.6.3.16, 3.6.3.17, 3.6.3.18, 3.6.3.19, 3.6.3.2, 3.6.3.20, 3.6.3.21, 3.6.3.22, 3.6.3.23, 3.6.3.24, 3.6.3.25, 3.6.3.26, 3.6.3.27, 3.6.3.28, 3.6.3.29, 3.6.3.3, 3.6.3.30, 3.6.3.31, 3.6.3.32, 3.6.3.33, 3.6.3.34, 3.6.3.35, 3.6.3.36, 3.6.3.37, 3.6.3.38, 3.6.3.39, 3.6.3.4, 3.6.3.40, 3.6.3.41, 3.6.3.42, 3.6.3.43, 3.6.3.44, 3.6.3.46, 3.6.3.47, 3.6.3.48, 3.6.3.49, 3.6.3.5, 3.6.3.50, 3.6.3.51, 3.6.3.52, 3.6.3.53, 3.6.3.54, 3.6.3.6, 3.6.3.7, 3.6.3.8, 3.6.3.9, 3.6.4.1, 3.6.4.10, 3.6.4.11, 3.6.4.12, 3.6.4.13, 3.6.4.2, 3.6.4.3, 3.6.4.4, 3.6.4.5, 3.6.4.6, 3.6.4.7, 3.6.4.8, 3.6.4.9), encoded by b0650_missing or HMPREF0535_RS09165.

Transport, Inner Membrane
- Cellobiose [extracellular space] + Phosphoenolpyruvate [cytosol] -> 6-Phospho-beta-D-glucosyl-(1,4)-D-glucose [cytosol] + Pyruvate [cytosol]. Cellobiose transport via PEPPyr PTS, encoded by (((HMPREF0535_RS00035 and LLMG_RS02230_missing and LLMG_RS02225_missing and LLMG_RS02240_missing and HMPREF0535_RS05210) or (HMPREF0535_RS00035 and HMPREF0535_RS05210)) or ((HMPREF0535_RS00030 and b2715_missing and b2415_missing) or (b1737_missing and b1738_missing and b1736_missing and HMPREF0535_RS00030 and b2415_missing))) or ((((lp_3008_missing and lp_3009_missing and lp_3010_missing) or (lp_2780_missing and lp_2781_missing)) and HMPREF0535_RS00035 and HMPREF0535_RS05210) or (HMPREF0535_RS00035 and HMPREF0535_RS05210)).

Benzoate degradation
- 4-Carboxymuconolactone -> 5-Oxo-4,5-dihydrofuran-2-acetate + CO2 + H+ in the cytosol. 4 carboxymuconolactone decarboxylase (EC 4.1.1.44), encoded by LLMG_RS11185_missing or HMPREF0535_RS02860.

Folate biosynthesis
- Dihydroneopterin [default] -> 2 Amino 4 hydroxy 6 hydroxymethyl 7 8 dihydropteridine [cytosol] + Glycolaldehyde [cytosol]. dihydroneopterin aldolase, encoded by HMPREF0535_RS08600.

Amino acids and related molecules
- N Formyl L methionine + H2O -> Formate + L-Methionine in the cytosol. Formylmethionine deformylase (EC 3.5.1.31), encoded by HMPREF0535_RS08880 or HMPREF0535_RS06435.
- H2O + S-Ribosyl-L-homocysteine -> L-Homocysteine + D-Ribose in the cytosol. ribosylhomocysteinase (EC 4.4.1.21), encoded by HMPREF0535_RS01275.

Cholesterol metabolism
- Farnesyl diphosphate + Isopentenyl diphosphate -> Geranylgeranyl diphosphate + Diphosphate in the cytosol. farnesyltranstransferase (EC 2.5.1.29), encoded by HMPREF0535_RS09100 or HMPREF0535_RS07625.
- CoA + H+ + Hydroxymethylglutaryl CoA <-> Acetoacetyl-CoA + Acetyl-CoA + H2O in the cytosol. Hydroxymethylglutaryl CoA synthase (EC 2.3.3.10), encoded by HMPREF0535_RS06670.

Teichoic acid biosynthesis
- CTP + Glycerol 3-phosphate + H+ -> CDPglycerol + Diphosphate in the cytosol. glycerol-3-phosphate cytidylyltransferase (EC 2.7.7.39), encoded by HMPREF0535_RS06735.
- all-trans-Hexaprenyl diphosphate + Isopentenyl diphosphate -> All-trans-Heptaprenyl diphosphate + Diphosphate in the cytosol. trans-hexaprenyltranstransferase (EC 2.5.1.-), encoded by HMPREF0535_RS07625.

Galactose metabolism
- Alpha-D-Galactose 1-phosphate + H+ + UTP <-> Diphosphate + UDPgalactose in the cytosol. Galactose 1 phosphate uridylyltransferase (EC 2.7.7.10, 2.7.7.64), encoded by HMPREF0535_RS02190.
- H2O [cytosol] + Raffinose [default] -> D-Galactose [cytosol] + Sucrose [default]. Raffinose galactohydrolase (EC 3.2.1, 3.2.1.22), encoded by HMPREF0535_RS04010.

Lipopolysaccharide Biosynthesis / Recycling
- Glucosyl-inner core oligosaccharide lipid A + UDPglucose -> Galactosyl-glucosyl-inner core oligosaccharide lipid A + H+ + UDP in the cytosol. Galactosyltransferase I (LPS core synthesis), encoded by HMPREF0535_RS00205.
- Glucosyl-O-acetyl-rhamanosyl-N-acetylglucosamyl-undecaprenyl diphosphate + UDP-D-galacto-1,4-furanose -> Galactofuranosyl-glucosyl-O-acetyl-rhamanosyl-N-acetylglucosamyl-undecaprenyl diphosphate + H+ + UDP in the cytosol. Galactofuranosyltransferase (LPS O16 antigen biosynthesis), encoded by HMPREF0535_RS00200.

Glutamate metabolism
- ATP + L-Glutamate + Ammonium -> ADP + L-Glutamine + H+ + Phosphate in the cytosol. Glutamine synthetase (EC 6.3.1.2), encoded by HMPREF0535_RS08990.
- L-Glutamine + H2O -> L-Glutamate + Ammonium in the cytosol. Glutaminase (EC 1.4.1.13, 1.4.7.1, 3.5.1.2, 3.5.1.38, 4.3.3.6, 6.3.4.2, 6.3.5.2, 6.3.5.4, 6.3.5.5), encoded by (HMPREF0535_RS08730 or b1524_missing) or (HMPREF0535_RS08730 or Lreu_0246_missing).

Putative Transporters
- 4-Aminobutanoate [cytosol] + L-Glutamate [default] <-> 4-Aminobutanoate [extracellular space] + L-Glutamate [cytosol]. 4-aminobutyrate/glutamate antiport, encoded by LLMG_RS05965_missing.

Glyoxylate Metabolism
- ATP + (R)-Glycerate -> 3-Phospho-D-glycerate + ADP + H+ in the cytosol. glycerate kinase (EC 2.7.1.31), encoded by HMPREF0535_RS06395.

Histidine metabolism
- H+ + L-Histidine -> CO2 + Histamine in the cytosol. histidine decarboxylase (EC 4.1.1.22, 4.1.1.28), encoded by HMPREF0535_RS02485.
- ATP + Alpha-D-Ribose 5-phosphate <-> AMP + H+ + 5-Phospho-alpha-D-ribose 1-diphosphate in the cytosol. Phosphoribosylpyrophosphate synthetase (EC 2.7.6.1), encoded by (HMPREF0535_RS08130 or LLMG_RS10225_missing) or (HMPREF0535_RS08130 or HMPREF0535_RS06330).

Starch and sucrose metabolism
- H2O + Maltose -> 2 D-Glucose in the cytosol. alpha-glucosidase (EC 3.2.1.20), encoded by HMPREF0535_RS04670.
- Maltose + Phosphate <-> Beta D Glucose 1 phosphate + D-Glucose in the cytosol. Maltose phosphorylase (EC 2.4.1.8), encoded by ((HMPREF0535_RS03305 or LLMG_RS02310_missing) or (HMPREF0535_RS03305 or lp_0028_missing or lp_1730_missing or lp_3530_missing)) or (HMPREF0535_RS03305 or HMPREF0535_RS02945).

Nicotinate and nicotinamide metabolism
- H+ + Nicotinate + 5-Phospho-alpha-D-ribose 1-diphosphate -> Nicotinate D-ribonucleotide + Diphosphate in the cytosol. NAPRTase (rev) (EC 2.4.2.11), encoded by HMPREF0535_RS07795 or HMPREF0535_RS06120.

Aromatic Compounds Degradation, Nicotinic acid pathway
- H2O + Maleamate -> Maleate + Ammonium in the cytosol. Pyrazinamidase (EC 3.5.1.107), encoded by HMPREF0535_RS07800.

Fructose and mannose metabolism
- NAD+ [cytosol] + D-Sorbitol [default] -> D-Fructose [cytosol] + H+ [cytosol] + NADH [cytosol]. D sorbitol dehydrogenase (EC 1.1.1.14, 1.1.1.15), encoded by HMPREF0535_RS02620.

PEP-dependent transporter
- Phosphoenolpyruvate [cytosol] + D-Sorbitol [extracellular space] -> Pyruvate [cytosol] + D-Sorbitol 6-phosphate [cytosol]. D-sorbitol transport via PEP:Pyr PTS, encoded by ((lp_3652_missing and lp_3653_missing and lp_3654_missing) or (lp_3618_missing and lp_3619_missing and lp_3620_missing)) and HMPREF0535_RS00035 and HMPREF0535_RS05210.

Selenoamino acid metabolism
- Reduced dithiothreitol + L-Selenocysteine -> L-Alanine + Oxidized dithiothreitol + H+ + Selenide in the cytosol. selenocysteine lyase, encoded by HMPREF0535_RS05005 or HMPREF0535_RS06300 or HMPREF0535_RS03925.

Transport, Outer Membrane Porin
- Sucrose [extracellular space] <-> Sucrose [default]. Sucrose transport via permease, encoded by HMPREF0535_RS01075.

Tryptophan metabolism
- 2-Oxoglutarate + L-Tryptophan <-> L-Glutamate + Indolepyruvate in the cytosol. Tryptophan transaminase (EC 2.6.1.27), encoded by HMPREF0535_RS07005 or (HMPREF0535_RS03250 or lp_2684_missing).

Polyprenyl Metabolism
- all-trans-Decaprenyl diphosphate + Isopentenyl diphosphate -> Diphosphate + Undecaprenyl diphosphate in the cytosol. undecaprenyl-diphosphate synthase, encoded by HMPREF0535_RS06730.